Gut microbiome atlas model msp_0586: Lipopolysaccharide biosynthesis
Organism: [Clostridium] sp. CAG:343 (metagenomic species pangenome msp_0586)
3 reactions.
The model file names no subsystems; reactions are grouped by the subsystem or pathway that their identifiers have in BiGG, VMH, KEGG or MetaCyc, so a group may be only a fragment of its pathway.

- CMP-KDO + Lipid IV(A) ⇌ CMP + KDO-lipid IV(A) in the cytosol. 3-deoxy-D-manno-octulosonic acid transferase (EC 2.-.-.-), no gene assigned.
- CMP-KDO + KDO-lipid IV(A) ⇌ CMP + kdo2-lipid iva in the cytosol. 3-deoxy-D-manno-octulosonic acid transferase (EC 2.-.-.-), no gene assigned.
- UDP-N-acetylglucosamine + HMA → UDP-3-O-(beta-hydroxymyristoyl)-N-acetylglucosamine + ACP in the cytosol. (R)-3-Hydroxytetradecanoly-[acyl-carrier-protein]:UDP-N-acetyl- (EC 2.3.1.129), no gene assigned.